One subsystem of Pelethenecus_faecipullorum_corn_gapFilled_adapted (ParkinsonLab/Chicken_microbiome), a genome-scale metabolic model of an organism or community that the file does not name: 25 reactions and 1 gene.

reaction | equation | compartment | EC | gene rule | PMID
2,5-dioxopentanoate:NADP+ 5-oxidoreductase | H2O + NADP + 2,5-Dioxopentanoate ⇌ 2 H+ + 2-Oxoglutarate + NADPH | cytosol | 1.2.1.3, 1.1.1.70 | k141_62_6360_7634 | -
Acetaldehyde:NAD+ oxidoreductase | H2O + NAD + Acetaldehyde → 2 H+ + NADH + Acetate | cytosol | 1.2.1.3, 1.1.1.70 | k141_62_6360_7634 | -
3-aminopropanal:NAD+ oxidoreductase | 2 H+ + NADH + beta-Alanine ⇌ H2O + NAD + 3-Aminopropanal | cytosol | 1.2.1.3, 1.1.1.70 | k141_62_6360_7634 | -
D-Glyceraldehyde:NAD+ oxidoreductase | H2O + NAD + D-Glyceraldehyde → 2 H+ + NADH + Glycerate | cytosol | 1.2.1.3, 1.1.1.70 | k141_62_6360_7634 | -
4-Aminobutyraldehyde:NAD+ oxidoreductase | H2O + NADP + 4-Aminobutanal → 2 H+ + NADPH + GABA | cytosol | 1.2.1.3, 1.1.1.70 | k141_62_6360_7634 | -
4-aminobutanal:NAD+ 1-oxidoreductase | H2O + NAD + 4-Aminobutanal → 2 H+ + NADH + GABA | cytosol | 1.2.1.3, 1.1.1.70 | k141_62_6360_7634 | -
Indole-3-acetaldehyde:NAD+ oxidoreductase | H2O + NAD + Indoleacetaldehyde ⇌ 2 H+ + NADH + Indoleacetate | cytosol | 1.2.1.3, 1.1.1.70 | k141_62_6360_7634 | -
2-Propyn-1-al:NAD+ oxidoreductase | H2O + NAD + 2-Propyn-1-al ⇌ 2 H+ + NADH + Propynoate | cytosol | 1.2.1.3, 1.1.1.70 | k141_62_6360_7634 | -
D-Glucuronolactone:NAD+ oxidoreductase | 2 H2O + NAD + Glucurone → 3 H+ + NADH + D-Glucarate | cytosol | 1.2.1.3, 1.1.1.70 | k141_62_6360_7634 | -
4-Trimethylammoniobutanal:NAD+ 1-oxidoreductase | H2O + NAD + 4-Trimethylammoniobutanal ⇌ 2 H+ + NADH + gamma-butyrobetaine | cytosol | 1.2.1.3, 1.1.1.70 | k141_62_6360_7634 | -
3,4-Dihydroxyphenylacetaldehyde:NAD+ oxidoreductase | H2O + NAD + Protocatechuatealdehyde ⇌ 2 H+ + NADH + Homoprotocatechuate | cytosol | 1.2.1.3, 1.1.1.70 | k141_62_6360_7634 | -
(S)-Methylmalonate semialdehyde:NAD+ oxidoreductase | H2O + NAD + 3-Oxo-2-methylpropanoate ⇌ 2 H+ + NADH + Methylmalonate | cytosol | 1.2.1.3, 1.1.1.70 | k141_62_6360_7634 | -
Imidazole acetaldehyde:NAD+ oxidoreductase | H2O + NAD + Imidazole acetaldehyde ⇌ 2 H+ + NADH + 4-Imidazoleacetate | cytosol | 1.2.1.3, 1.1.1.70 | k141_62_6360_7634 | -
3alpha,7alpha-Dihydroxy-5beta-cholestan-26-al:NAD+ oxidoreductase | H2O + NAD + 3alpha,7alpha-Dihydroxy-5beta-cholestan-26-al ⇌ 2 H+ + NADH + 3alpha,7alpha-Dihydroxy-5beta-cholestanate | cytosol | 1.2.1.3, 1.1.1.70 | k141_62_6360_7634 | -
3,4-Dihydroxymandelaldehyde:NAD+ oxidoreductase | H2O + NAD + 3,4-Dihydroxymandelaldehyde ⇌ 2 H+ + NADH + Dihydroxymandelic acid | cytosol | 1.2.1.3, 1.1.1.70 | k141_62_6360_7634 | -
3-Methoxy-4-hydroxyphenylglycolaldehyde:NAD+ oxidoreductase | H2O + NAD + 3-Methoxy-4-hydroxyphenylglycolaldehyde ⇌ 2 H+ + NADH + Vanillylmandelic acid | cytosol | 1.2.1.3, 1.1.1.70 | k141_62_6360_7634 | -
5-Hydroxyindoleacetaldehyde:NAD+ oxidoreductase | H2O + NAD + 5-Hydroxyindoleacetaldehyde ⇌ 2 H+ + NADH + 5-Hydroxyindoleacetate | cytosol | 1.2.1.3, 1.1.1.70 | k141_62_6360_7634 | -
N4-Acetylaminobutanal:NAD+ oxidoreductase | H2O + NAD + N4-Acetylaminobutanal ⇌ 2 H+ + NADH + 4-Acetamidobutanoate | cytosol | 1.2.1.3, 1.1.1.70 | k141_62_6360_7634 | -
Chloroacetaldehyde:NAD+ oxidoreductase | H2O + NAD + 2-Chloroethanal ⇌ 2 H+ + NADH + Chloroacetic acid | cytosol | 1.2.1.3, 1.1.1.70 | k141_62_6360_7634 | -
Aldehyde:NAD+ oxidoreductase | H2O + NAD + Perillaldehyde ⇌ 2 H+ + NADH + Perillic acid | cytosol | 1.2.1.3, 1.1.1.70 | k141_62_6360_7634 | -
1-octanal dehydrogenase (NAD+) | H2O + NAD + octanal ⇌ 2 H+ + NADH + octanoate | cytosol | 1.2.1.3, 1.1.1.70 | k141_62_6360_7634 | -
fatty aldehyde dehydrogenase | H2O + NAD + 1-Octanal ⇌ 2 H+ + NADH + octanoate | cytosol | 1.2.1.3, 1.1.1.70 | k141_62_6360_7634 | -
aldehyde dehydrogenase, putative / antiquitin, putative | H2O + NADP + Acetaldehyde → 2 H+ + NADPH + Acetate | cytosol | 1.2.1.3, 1.1.1.70 | k141_62_6360_7634 | -
3-Butyn-1-al:NAD+ oxidoreductase | H2O + NAD + 3-Butyn-1-al ⇌ 2 H+ + NADH + 3-Butynoate | cytosol | 1.2.1.3, 1.1.1.70 | k141_62_6360_7634 | -
ALDEHYDE DEHYDROGENASE | H2O + NAD + 2-Oxopropanal → 2 H+ + Pyruvate + NADH | cytosol | 1.2.1.3, 1.1.1.70 | k141_62_6360_7634 | -

Subsystem: octane oxidation